AGORA2 Escherichia coli LCT EC52: Transport, periplasmatic (part 3 of 5)
Organism: Escherichia coli LCT EC52
1137 reactions.

446. Dextrorphan O-Glucuronide diffusion extracellular to periplasm
   Dextrorphan O-Glucuronide [extracellular space] ⇌ Dextrorphan O-Glucuronide [periplasm]

447. Glucuronate transport in via proton symport Dextrorphan O-Glucuronide, periplasmatic
   Dextrorphan O-Glucuronide [periplasm] + H+ [periplasm] → Dextrorphan O-Glucuronide [cytosol] + H+ [cytosol]

448. beta-glucuronidase reaction product export Dextrorphan, periplasmatic
   Dextrorphan [cytosol] → Dextrorphan [periplasm]

449. Dextrorphan diffusion extracellular to periplasm
   Dextrorphan [extracellular space] ⇌ Dextrorphan [periplasm]

450. Efavirenz Glucuronide diffusion extracellular to periplasm
   Efavirenz Glucuronide [extracellular space] ⇌ Efavirenz Glucuronide [periplasm]

451. Glucuronate transport in via proton symport Efavirenz Glucuronide, periplasmatic
   Efavirenz Glucuronide [periplasm] + H+ [periplasm] → Efavirenz Glucuronide [cytosol] + H+ [cytosol]

452. beta-glucuronidase reaction product export Efavirenz, periplasmatic
   Efavirenz [cytosol] → Efavirenz [periplasm]

453. Efavirenz diffusion extracellular to periplasm
   Efavirenz [extracellular space] ⇌ Efavirenz [periplasm]

454. Eltrombopag Glucuronide (M2) diffusion extracellular to periplasm
   Eltrombopag Glucuronide (M2) [extracellular space] ⇌ Eltrombopag Glucuronide (M2) [periplasm]

455. Glucuronate transport in via proton symport Eltrombopag Glucuronide (M2), periplasmatic
   Eltrombopag Glucuronide (M2) [periplasm] + H+ [periplasm] → Eltrombopag Glucuronide (M2) [cytosol] + H+ [cytosol]

456. Eltrombopag M3 (Glucuronide Conjugate) diffusion extracellular to periplasm
   Eltrombopag M3 (Glucuronide Conjugate) [extracellular space] ⇌ Eltrombopag M3 (Glucuronide Conjugate) [periplasm]

457. Glucuronate transport in via proton symport Eltrombopag M3 (Glucuronide Conjugate), periplasmatic
   Eltrombopag M3 (Glucuronide Conjugate) [periplasm] + H+ [periplasm] → Eltrombopag M3 (Glucuronide Conjugate) [cytosol] + H+ [cytosol]

458. Eltrombopag M4 (Glucuronide Conjugate) diffusion extracellular to periplasm
   Eltrombopag M4 (Glucuronide Conjugate) [extracellular space] ⇌ Eltrombopag M4 (Glucuronide Conjugate) [periplasm]

459. Glucuronate transport in via proton symport Eltrombopag M4 (Glucuronide Conjugate), periplasmatic
   Eltrombopag M4 (Glucuronide Conjugate) [periplasm] + H+ [periplasm] → Eltrombopag M4 (Glucuronide Conjugate) [cytosol] + H+ [cytosol]

460. beta-glucuronidase reaction product export Eltrombopag, periplasmatic
   Eltrombopag [cytosol] → Eltrombopag [periplasm]

461. Eltrombopag diffusion extracellular to periplasm
   Eltrombopag [extracellular space] ⇌ Eltrombopag [periplasm]

462. 17beta-estradiol 3-glucosiduronic acid diffusion extracellular to periplasm
   17beta-estradiol 3-glucosiduronic acid [extracellular space] ⇌ 17beta-estradiol 3-glucosiduronic acid [periplasm]

463. Glucuronate transport in via proton symport estradiol-17-glucuronide, periplasmatic
   17beta-estradiol 3-glucosiduronic acid [periplasm] + H+ [periplasm] → 17beta-estradiol 3-glucosiduronic acid [cytosol] + H+ [cytosol]

464. beta-glucuronidase reaction product export estradiol, periplasmatic
   Estradiol c [cytosol] → Estradiol c [periplasm]

465. estradiol diffusion extracellular to periplasm
   Estradiol c [extracellular space] ⇌ Estradiol c [periplasm]

466. 16-Glucuronide-estriol diffusion extracellular to periplasm
   16-Glucuronide-estriol [extracellular space] ⇌ 16-Glucuronide-estriol [periplasm]

467. Glucuronate transport in via proton symport estriol-16-glucuronide, periplasmatic
   16-Glucuronide-estriol [periplasm] + H+ [periplasm] → 16-Glucuronide-estriol [cytosol] + H+ [cytosol]

468. beta-glucuronidase reaction product export estriol, periplasmatic
   Estriol c [cytosol] → Estriol c [periplasm]

469. estriol diffusion extracellular to periplasm
   Estriol c [extracellular space] ⇌ Estriol c [periplasm]

470. estrone 3-glucosiduronic acid diffusion extracellular to periplasm
   estrone 3-glucosiduronic acid [extracellular space] ⇌ estrone 3-glucosiduronic acid [periplasm]

471. Glucuronate transport in via proton symport Estrone-3-glucuronide, periplasmatic
   estrone 3-glucosiduronic acid [periplasm] + H+ [periplasm] → estrone 3-glucosiduronic acid [cytosol] + H+ [cytosol]

472. estrone diffusion extracellular to periplasm
   Estrone cytosol [extracellular space] ⇌ Estrone cytosol [periplasm]

473. beta-glucuronidase reaction product export estrone, periplasmatic
   Estrone cytosol [cytosol] → Estrone cytosol [periplasm]

474. etha[c] diffusion extracellular to periplasm
   Ethanolamine [extracellular space] ⇌ Ethanolamine [periplasm]

475. Ethanolamine transport in via proton symport, periplasmatic
   Ethanolamine [periplasm] + H+ [periplasm] → Ethanolamine [cytosol] + H+ [cytosol]

476. ethanesulfonate diffusion extracellular to periplasm
   ethanesulfonate [extracellular space] ⇌ ethanesulfonate [periplasm]

477. ethanesulfonate transport via ABC system, periplasmatic
   ATP [cytosol] + ethanesulfonate [periplasm] + H2O [cytosol] → ADP [cytosol] + ethanesulfonate [cytosol] + H+ [cytosol] + phosphate [cytosol]

478. ethanol diffusion extracellular to periplasm
   Ethanol [extracellular space] ⇌ Ethanol [periplasm]

479. ethanol reversible transport via proton symport, periplasmatic
   Ethanol [periplasm] + H+ [periplasm] ⇌ Ethanol [cytosol] + H+ [cytosol]

480. Ezetimibe Glucuronide diffusion extracellular to periplasm
   Ezetimibe Glucuronide [extracellular space] ⇌ Ezetimibe Glucuronide [periplasm]

481. Glucuronate transport in via proton symport Ezetimibe Glucuronide, periplasmatic
   Ezetimibe Glucuronide [periplasm] + H+ [periplasm] → Ezetimibe Glucuronide [cytosol] + H+ [cytosol]

482. beta-glucuronidase reaction product export Ezetimibe, periplasmatic
   Ezetimibe [cytosol] → Ezetimibe [periplasm]

483. Ezetimibe diffusion extracellular to periplasm
   Ezetimibe [extracellular space] ⇌ Ezetimibe [periplasm]

484. formaldehyde diffusion extracellular to periplasm
   formaldehyde [extracellular space] ⇌ formaldehyde [periplasm]

485. Free Diffusion, periplasmatic
   formaldehyde [periplasm] ⇌ formaldehyde [cytosol]

486. 5-Fluorocytosine diffusion extracellular to periplasm
   5-Fluorocytosine [extracellular space] ⇌ 5-Fluorocytosine [periplasm]

487. 5-fluorocytosine transport via Faciliated Diffusion, periplasmatic
   5-Fluorocytosine [periplasm] ⇌ 5-Fluorocytosine [cytosol]

488. Fe2+ diffusion extracellular to periplasm
   Fe2+ [extracellular space] ⇌ Fe2+ [periplasm]

489. iron (II) transport via ABC system, periplasmatic
   ATP [cytosol] + Fe2+ [periplasm] + H2O [cytosol] → ADP [cytosol] + Fe2+ [cytosol] + H+ [cytosol] + phosphate [cytosol]

490. Fe3+ diffusion extracellular to periplasm
   Fe3+ [extracellular space] ⇌ Fe3+ [periplasm]

491. iron (III) transport via ABC system, periplasmatic, EC 3.6.3.30
   ATP [cytosol] + Fe3+ [periplasm] + H2O [cytosol] → ADP [cytosol] + Fe3+ [cytosol] + H+ [cytosol] + phosphate [cytosol]

492. iron III transport, periplasmatic
   Fe3+ [periplasm] → Fe3+ [cytosol]

493. Ferrichrome diffusion extracellular to periplasm
   Ferrichrome [extracellular space] ⇌ Ferrichrome [periplasm]

494. Ferrichrome transport via ABC module, periplasmatic, EC 3.6.3.34
   ATP [cytosol] + Ferrichrome [periplasm] + H2O [cytosol] → ADP [cytosol] + Ferrichrome [cytosol] + H+ [cytosol] + phosphate [cytosol]

495. Folate secretion, periplasmatic
   Folate [cytosol] → Folate [periplasm]

496. Folate diffusion extracellular to periplasm
   Folate [extracellular space] ⇌ Folate [periplasm]

497. Formate diffusion extracellular to periplasm
   Formate [extracellular space] ⇌ Formate [periplasm]

498. formate transport via diffusion, periplasmatic
   Formate [periplasm] ⇌ Formate [cytosol]

499. D-Fructuronate diffusion extracellular to periplasm
   D-Fructuronate [extracellular space] ⇌ D-Fructuronate [periplasm]

500. D-fructuronate transport via proton symport, reversible, periplasmatic
   D-Fructuronate [periplasm] + H+ [periplasm] ⇌ D-Fructuronate [cytosol] + H+ [cytosol]

501. D-Fructose diffusion extracellular to periplasm
   D-Fructose [extracellular space] ⇌ D-Fructose [periplasm]

502. D-fructose transport via PEP:Pyr PTS, periplasmatic
   D-Fructose [periplasm] + Phosphoenolpyruvate [cytosol] → D-Fructose 1-phosphate [cytosol] + Pyruvate [cytosol]

503. L-Fucose 1-phosphate diffusion extracellular to periplasm
   L-Fucose 1-phosphate [extracellular space] ⇌ L-Fucose 1-phosphate [periplasm]

504. Fucose 1-phosphate transport via phosphate antiport, periplasmatic
   L-Fucose 1-phosphate [periplasm] + 2 phosphate [cytosol] ⇌ L-Fucose 1-phosphate [cytosol] + 2 phosphate [periplasm]

505. Fumarate diffusion extracellular to periplasm
   Fumarate [extracellular space] ⇌ Fumarate [periplasm]

506. Fumarate transport via proton symport (2 H), periplasmatic
   Fumarate [periplasm] + 2 H+ [periplasm] → Fumarate [cytosol] + 2 H+ [cytosol]

507. Fumarate transport via diffusion, periplasmatic
   Fumarate [cytosol] ⇌ Fumarate [periplasm]

508. fumarate irreversible transport via symport, periplasmatic
   Fumarate [periplasm] + H+ [periplasm] → Fumarate [cytosol] + H+ [cytosol]

509. fluvstatin-glucuronide diffusion extracellular to periplasm
   fluvstatin-glucuronide [extracellular space] ⇌ fluvstatin-glucuronide [periplasm]

510. Glucuronate transport in via proton symport fluvstatin-glucuronide, periplasmatic
   fluvstatin-glucuronide [periplasm] + H+ [periplasm] → fluvstatin-glucuronide [cytosol] + H+ [cytosol]

511. des-isopropyl-dihydro-fluvastatin-tetranor-glucuronide diffusion extracellular to periplasm
   des-isopropyl-dihydro-fluvastatin-tetranor-glucuronide [extracellular space] ⇌ des-isopropyl-dihydro-fluvastatin-tetranor-glucuronide [periplasm]

512. Glucuronate transport in via proton symport des-isopropyl-dihydro-fluvastatin-tetranor-glucuronide, periplasmatic
   des-isopropyl-dihydro-fluvastatin-tetranor-glucuronide [periplasm] + H+ [periplasm] → des-isopropyl-dihydro-fluvastatin-tetranor-glucuronide [cytosol] + H+ [cytosol]

513. beta-glucuronidase reaction product export des-isopropyl-dihydro-fluvastatin-tetranor, periplasmatic
   des-isopropyl-dihydro-fluvastatin-tetranor [cytosol] → des-isopropyl-dihydro-fluvastatin-tetranor [periplasm]

514. des-isopropyl-dihydro-fluvastatin-tetranor diffusion extracellular to periplasm
   des-isopropyl-dihydro-fluvastatin-tetranor [extracellular space] ⇌ des-isopropyl-dihydro-fluvastatin-tetranor [periplasm]

515. beta-glucuronidase reaction product export fluvastatin, periplasmatic
   fluvastatin [cytosol] → fluvastatin [periplasm]

516. fluvastatin diffusion extracellular to periplasm
   fluvastatin [extracellular space] ⇌ fluvastatin [periplasm]

517. D-Glucose 6-phosphate diffusion extracellular to periplasm
   D-Glucose 6-phosphate [extracellular space] ⇌ D-Glucose 6-phosphate [periplasm]

518. Glucose-6-phosphate transport via phosphate antiport, periplasmatic
   D-Glucose 6-phosphate [periplasm] + 2 phosphate [cytosol] → D-Glucose 6-phosphate [cytosol] + 2 phosphate [periplasm]

519. D-Galactonate diffusion extracellular to periplasm
   D-Galactonate [extracellular space] ⇌ D-Galactonate [periplasm]

520. D-galactonate transport via proton symport, reversible, periplasmatic
   D-Galactonate [periplasm] + H+ [periplasm] ⇌ D-Galactonate [cytosol] + H+ [cytosol]

521. D-Galactarate diffusion extracellular to periplasm
   D-Galactarate [extracellular space] ⇌ D-Galactarate [periplasm]

522. galactarate transport in via proton symport, periplasmatic
   D-Galactarate [periplasm] + H+ [periplasm] ⇌ D-Galactarate [cytosol] + H+ [cytosol]

523. galactitol diffusion extracellular to periplasm
   galactitol [extracellular space] ⇌ galactitol [periplasm]

524. Galactitol transport via PEP:Pyr PTS, periplasmatic
   galactitol [periplasm] + Phosphoenolpyruvate [cytosol] → Galactitol 1-phosphate [cytosol] + Pyruvate [cytosol]

525. galacturonate transport in via proton symport, periplasmatic
   D-Galacturonate [cytosol] + H+ [cytosol] ⇌ D-Galacturonate [periplasm] + H+ [periplasm]

526. D-Galacturonate diffusion extracellular to periplasm
   D-Galacturonate [extracellular space] ⇌ D-Galacturonate [periplasm]

527. D-Galactose diffusion extracellular to periplasm
   D-Galactose [extracellular space] ⇌ D-Galactose [periplasm]

528. D-galactose transport via ABC system, periplasmatic, EC 3.6.3.17
   ATP [cytosol] + D-Galactose [periplasm] + H2O [cytosol] → ADP [cytosol] + D-Galactose [cytosol] + H+ [cytosol] + phosphate [cytosol]

529. Galactose Transport (Uniport), periplasmatic
   D-Galactose [periplasm] ⇌ D-Galactose [cytosol]

530. D-Galactose Transport via Proton Symport, periplasmatic
   D-Galactose [periplasm] + 2 H+ [periplasm] → D-Galactose [cytosol] + 2 H+ [cytosol]

531. D-Glucosamine diffusion extracellular to periplasm
   D-Glucosamine [extracellular space] ⇌ D-Glucosamine [periplasm]

532. D-glucosamine transport via PEP:Pyr PTS, periplasmatic
   D-Glucosamine [periplasm] + Phosphoenolpyruvate [cytosol] → D-Glucosamine 6-phosphate [cytosol] + Pyruvate [cytosol]

533. gamma-butyrobetaine transport, periplasmatic
   gamma-butyrobetaine [cytosol] → gamma-butyrobetaine [periplasm]

534. Glycocholate diffusion extracellular to periplasm
   glycocholate [extracellular space] ⇌ glycocholate [periplasm]

535. glucuronide-conjugate of 3-methoxy-acetaminophen diffusion extracellular to periplasm
   glucuronide-conjugate of 3-methoxy-acetaminophen [extracellular space] ⇌ glucuronide-conjugate of 3-methoxy-acetaminophen [periplasm]

536. Glucuronate transport in via proton symport glucuronide-conjugate of 3-methoxy-acetaminophen, periplasmatic
   glucuronide-conjugate of 3-methoxy-acetaminophen [periplasm] + H+ [periplasm] → glucuronide-conjugate of 3-methoxy-acetaminophen [cytosol] + H+ [cytosol]

537. D-gluconate diffusion extracellular to periplasm
   D-gluconate [extracellular space] ⇌ D-gluconate [periplasm]

538. D-gluconate transport via proton symport, reversible, periplasmatic
   D-gluconate [periplasm] + H+ [periplasm] ⇌ D-gluconate [cytosol] + H+ [cytosol]

539. D-glucarate(2-) diffusion extracellular to periplasm
   D-glucarate(2-) [extracellular space] ⇌ D-glucarate(2-) [periplasm]

540. glucarate transport in via proton symport, periplasmatic
   D-glucarate(2-) [periplasm] + H+ [periplasm] ⇌ D-glucarate(2-) [cytosol] + H+ [cytosol]

541. D-glucuronate diffusion extracellular to periplasm
   D-glucuronate [extracellular space] ⇌ D-glucuronate [periplasm]

542. glucuronate transport in via proton symport, periplasmatic
   D-glucuronate [periplasm] + H+ [periplasm] ⇌ D-glucuronate [cytosol] + H+ [cytosol]

543. D-glucose diffusion extracellular to periplasm
   D-glucose [extracellular space] ⇌ D-glucose [periplasm]

544. D-glucose transport via ABC system, periplasmatic, EC 3.6.3.17
   ATP [cytosol] + D-glucose [periplasm] + H2O [cytosol] → ADP [cytosol] + D-glucose [cytosol] + H+ [cytosol] + phosphate [cytosol]

545. D-glucose transport via PEP:Pyr PTS, periplasmatic
   D-glucose [periplasm] + Phosphoenolpyruvate [cytosol] → D-Glucose 6-phosphate [cytosol] + Pyruvate [cytosol]

546. D-glucose transport in via proton symport, periplasmatic
   D-glucose [periplasm] + H+ [periplasm] → D-glucose [cytosol] + H+ [cytosol]

547. L-glutamine diffusion extracellular to periplasm
   L-glutamine [extracellular space] ⇌ L-glutamine [periplasm]

548. L-glutamine transport via ABC system, periplasmatic, EC 3.6.3.21
   ATP [cytosol] + L-glutamine [periplasm] + H2O [cytosol] → ADP [cytosol] + L-glutamine [cytosol] + H+ [cytosol] + phosphate [cytosol]

549. L-glutamine reversible transport via proton symport, periplasmatic
   L-glutamine [periplasm] + H+ [periplasm] ⇌ L-glutamine [cytosol] + H+ [cytosol]

550. Galantamine Glucuronide diffusion extracellular to periplasm
   Galantamine Glucuronide [extracellular space] ⇌ Galantamine Glucuronide [periplasm]

551. Glucuronate transport in via proton symport Galantamine Glucuronide, periplasmatic
   Galantamine Glucuronide [periplasm] + H+ [periplasm] → Galantamine Glucuronide [cytosol] + H+ [cytosol]

552. beta-glucuronidase reaction product export Galantamine, periplasmatic
   Galantamine [cytosol] → Galantamine [periplasm]

553. Galantamine diffusion extracellular to periplasm
   Galantamine [extracellular space] ⇌ Galantamine [periplasm]

554. L-glutamate diffusion extracellular to periplasm
   L-glutamate [extracellular space] ⇌ L-glutamate [periplasm]

555. L-glutamate transport via ABC system, periplasmatic, EC 3.6.3.21
   ATP [cytosol] + L-glutamate [periplasm] + H2O [cytosol] → ADP [cytosol] + L-glutamate [cytosol] + H+ [cytosol] + phosphate [cytosol]

556. L-glutamate transport in via proton symport, periplasmatic
   L-glutamate [periplasm] + H+ [periplasm] → L-glutamate [cytosol] + H+ [cytosol]

557. Major Facilitator (Mfs) Tcdb:2.A.18.6.3, periplasmatic
   L-glutamate [periplasm] + Sodium [periplasm] → L-glutamate [cytosol] + Sodium [cytosol]

558. Glycyl-L-asparagine diffusion extracellular to periplasm
   Glycyl-L-asparagine [extracellular space] ⇌ Glycyl-L-asparagine [periplasm]

559. Glycyl-L-asparagine transport via ABC system, periplasmatic
   ATP [cytosol] + Glycyl-L-asparagine [periplasm] + H2O [cytosol] → ADP [cytosol] + Glycyl-L-asparagine [cytosol] + H+ [cytosol] + phosphate [cytosol]

560. Glycyl-L-aspartate diffusion extracellular to periplasm
   Glycyl-L-aspartate [extracellular space] ⇌ Glycyl-L-aspartate [periplasm]

561. Glycyl-L-aspartate transport via ABC system, periplasmatic
   ATP [cytosol] + Glycyl-L-aspartate [periplasm] + H2O [cytosol] → ADP [cytosol] + Glycyl-L-aspartate [cytosol] + H+ [cytosol] + phosphate [cytosol]

562. glycine betaine diffusion extracellular to periplasm
   glycine betaine [extracellular space] ⇌ glycine betaine [periplasm]

563. Glycine betaine transport via ABC system, periplasmatic
   ATP [cytosol] + glycine betaine [periplasm] + H2O [cytosol] → ADP [cytosol] + glycine betaine [cytosol] + H+ [cytosol] + phosphate [cytosol]

564. Glycine betaine transport via proton symport, reversible, periplasmatic
   glycine betaine [periplasm] + H+ [periplasm] ⇌ glycine betaine [cytosol] + H+ [cytosol]

565. Glycerol 3-phosphate diffusion extracellular to periplasm
   Glycerol 3-phosphate [extracellular space] ⇌ Glycerol 3-phosphate [periplasm]

566. sn-Glycerol 3-phosphate transport via ABC system, periplasmatic, EC 3.6.3.20
   ATP [cytosol] + Glycerol 3-phosphate [periplasm] + H2O [cytosol] → ADP [cytosol] + Glycerol 3-phosphate [cytosol] + H+ [cytosol] + phosphate [cytosol]

567. glycerol-3-phosphate transport in via proton symport irreversible, periplasmatic
   Glycerol 3-phosphate [periplasm] + H+ [periplasm] → Glycerol 3-phosphate [cytosol] + H+ [cytosol]

568. glycolate diffusion extracellular to periplasm
   glycolate [extracellular space] ⇌ glycolate [periplasm]

569. glycolate transport via proton symport, reversible, periplasmatic
   glycolate [periplasm] + H+ [periplasm] ⇌ glycolate [cytosol] + H+ [cytosol]

570. Gly-Cys diffusion extracellular to periplasm
   Gly-Cys [extracellular space] ⇌ Gly-Cys [periplasm]

571. Gly-Cys ABC transporter, periplasmatic
   ATP [cytosol] + Gly-Cys [periplasm] + H2O [cytosol] → ADP [cytosol] + Gly-Cys [cytosol] + H+ [cytosol] + phosphate [cytosol]

572. Glycerol diffusion extracellular to periplasm
   Glycerol [extracellular space] ⇌ Glycerol [periplasm]

573. Glycerol Transport via Channel, periplasmatic
   Glycerol [cytosol] ⇌ Glycerol [periplasm]

574. Glycyl-L-glutamine diffusion extracellular to periplasm
   Glycyl-L-glutamine [extracellular space] ⇌ Glycyl-L-glutamine [periplasm]

575. Glycyl-L-glutamine transport via ABC system, periplasmatic
   ATP [cytosol] + Glycyl-L-glutamine [periplasm] + H2O [cytosol] → ADP [cytosol] + Glycyl-L-glutamine [cytosol] + H+ [cytosol] + phosphate [cytosol]

576. Glycyl-L-glutamate diffusion extracellular to periplasm
   Glycyl-L-glutamate [extracellular space] ⇌ Glycyl-L-glutamate [periplasm]

577. Glycyl-L-glutamate transport via ABC system, periplasmatic
   ATP [cytosol] + Glycyl-L-glutamate [periplasm] + H2O [cytosol] → ADP [cytosol] + Glycyl-L-glutamate [cytosol] + H+ [cytosol] + phosphate [cytosol]

578. Glycylleucine diffusion extracellular to periplasm
   Glycylleucine [extracellular space] ⇌ Glycylleucine [periplasm]

579. Transport of Glycylleucine by the Apical Pept1 Amino Acid Transporters, periplasmatic
   Glycylleucine [periplasm] + H+ [periplasm] → Glycylleucine [cytosol] + H+ [cytosol]

580. Glycyl-L-methionine diffusion extracellular to periplasm
   Glycyl-L-methionine [extracellular space] ⇌ Glycyl-L-methionine [periplasm]

581. Glycyl-L-methionine transport via ABC system, periplasmatic
   ATP [cytosol] + Glycyl-L-methionine [periplasm] + H2O [cytosol] → ADP [cytosol] + Glycyl-L-methionine [cytosol] + H+ [cytosol] + phosphate [cytosol]

582. Glycylphenylalanine diffusion extracellular to periplasm
   Glycylphenylalanine [extracellular space] ⇌ Glycylphenylalanine [periplasm]

583. Glycyl-L-phenylalanine transport via ABC system, periplasmatic
   ATP [cytosol] + Glycylphenylalanine [periplasm] + H2O [cytosol] → ADP [cytosol] + Glycylphenylalanine [cytosol] + H+ [cytosol] + phosphate [cytosol]

584. Glycylproline diffusion extracellular to periplasm
   Glycylproline [extracellular space] ⇌ Glycylproline [periplasm]

585. Glycyl-L-proline transport via ABC system, periplasmatic
   ATP [cytosol] + Glycylproline [periplasm] + H2O [cytosol] → ADP [cytosol] + Glycylproline [cytosol] + H+ [cytosol] + phosphate [cytosol]

586. Glycyl-L-tyrosine diffusion extracellular to periplasm
   Glycyl-L-tyrosine [extracellular space] ⇌ Glycyl-L-tyrosine [periplasm]

587. Glycyl-L-tyrosine transport via ABC system, periplasmatic
   ATP [cytosol] + Glycyl-L-tyrosine [periplasm] + H2O [cytosol] → ADP [cytosol] + Glycyl-L-tyrosine [cytosol] + H+ [cytosol] + phosphate [cytosol]

588. Glycine diffusion extracellular to periplasm
   Glycine [extracellular space] ⇌ Glycine [periplasm]

589. Glycine Reversible Transport via Proton Symport, periplasmatic
   Glycine [periplasm] + H+ [periplasm] ⇌ Glycine [cytosol] + H+ [cytosol]

590. Gemfibrozil 1-O-Beta-Glucuronide diffusion extracellular to periplasm
   Gemfibrozil 1-O-Beta-Glucuronide [extracellular space] ⇌ Gemfibrozil 1-O-Beta-Glucuronide [periplasm]

591. Glucuronate transport in via proton symport Gemfibrozil 1-O-Beta-Glucuronide, periplasmatic
   Gemfibrozil 1-O-Beta-Glucuronide [periplasm] + H+ [periplasm] → Gemfibrozil 1-O-Beta-Glucuronide [cytosol] + H+ [cytosol]

592. M3 Glucuronide diffusion extracellular to periplasm
   M3 Glucuronide [extracellular space] ⇌ M3 Glucuronide [periplasm]

593. Glucuronate transport in via proton symport M3 Glucuronide, periplasmatic
   M3 Glucuronide [periplasm] + H+ [periplasm] → M3 Glucuronide [cytosol] + H+ [cytosol]

594. beta-glucuronidase reaction product export Gemfibrozil M3 (Benzoic Acid Metabolite), periplasmatic
   Gemfibrozil M3 (Benzoic Acid Metabolite) [cytosol] → Gemfibrozil M3 (Benzoic Acid Metabolite) [periplasm]

595. Gemfibrozil M3 (Benzoic Acid Metabolite) diffusion extracellular to periplasm
   Gemfibrozil M3 (Benzoic Acid Metabolite) [extracellular space] ⇌ Gemfibrozil M3 (Benzoic Acid Metabolite) [periplasm]

596. M2 Glucuronide diffusion extracellular to periplasm
   M2 Glucuronide [extracellular space] ⇌ M2 Glucuronide [periplasm]

597. Glucuronate transport in via proton symport M2 Glucuronide, periplasmatic
   M2 Glucuronide [periplasm] + H+ [periplasm] → M2 Glucuronide [cytosol] + H+ [cytosol]

598. beta-glucuronidase reaction product export Gemfibrozil M2 (Benzyl Alcohol Metabolite), periplasmatic
   Gemfibrozil M2 (Benzyl Alcohol Metabolite) [cytosol] → Gemfibrozil M2 (Benzyl Alcohol Metabolite) [periplasm]

599. Gemfibrozil M2 (Benzyl Alcohol Metabolite) diffusion extracellular to periplasm
   Gemfibrozil M2 (Benzyl Alcohol Metabolite) [extracellular space] ⇌ Gemfibrozil M2 (Benzyl Alcohol Metabolite) [periplasm]

600. M1 Glucuronide diffusion extracellular to periplasm
   M1 Glucuronide [extracellular space] ⇌ M1 Glucuronide [periplasm]

601. Glucuronate transport in via proton symport M1 Glucuronide, periplasmatic
   M1 Glucuronide [periplasm] + H+ [periplasm] → M1 Glucuronide [cytosol] + H+ [cytosol]

602. beta-glucuronidase reaction product export Gemfibrozil M1 (4-Ring Hydroxylated Metabolite), periplasmatic
   Gemfibrozil M1 (4-Ring Hydroxylated Metabolite) [cytosol] → Gemfibrozil M1 (4-Ring Hydroxylated Metabolite) [periplasm]

603. Gemfibrozil M1 (4-Ring Hydroxylated Metabolite) diffusion extracellular to periplasm
   Gemfibrozil M1 (4-Ring Hydroxylated Metabolite) [extracellular space] ⇌ Gemfibrozil M1 (4-Ring Hydroxylated Metabolite) [periplasm]

604. beta-glucuronidase reaction product export Gemfibrozil, periplasmatic
   Gemfibrozil [cytosol] → Gemfibrozil [periplasm]

605. Gemfibrozil diffusion extracellular to periplasm
   Gemfibrozil [extracellular space] ⇌ Gemfibrozil [periplasm]

606. Guanosine diffusion extracellular to periplasm
   Guanosine [extracellular space] ⇌ Guanosine [periplasm]

607. Guanosine Transport in via Proton Symport Reversible, periplasmatic
   Guanosine [periplasm] + H+ [periplasm] ⇌ Guanosine [cytosol] + H+ [cytosol]

608. glucuronide-thiomethyl-acetaminophen conjugate diffusion extracellular to periplasm
   glucuronide-thiomethyl-acetaminophen conjugate [extracellular space] ⇌ glucuronide-thiomethyl-acetaminophen conjugate [periplasm]

609. Glucuronate transport in via proton symport glucuronide-thiomethyl-acetaminophen conjugate, periplasmatic
   glucuronide-thiomethyl-acetaminophen conjugate [periplasm] + H+ [periplasm] → glucuronide-thiomethyl-acetaminophen conjugate [cytosol] + H+ [cytosol]

610. Water diffusion extracellular to periplasm
   H2O [extracellular space] ⇌ H2O [periplasm]

611. H2O Transport via Diffusion, periplasmatic
   H2O [periplasm] ⇌ H2O [cytosol]

612. hydrogen transport, periplasmatic
   Hydrogen [cytosol] ⇌ Hydrogen [periplasm]

613. Hydrogen diffusion extracellular to periplasm
   Hydrogen [extracellular space] ⇌ Hydrogen [periplasm]

614. Hexadecanoate (n-C16:0) diffusion extracellular to periplasm
   Hexadecanoate (n-C16:0) [extracellular space] ⇌ Hexadecanoate (n-C16:0) [periplasm]

615. Hexadecanoate transport via proton symport, periplasmatic
   H+ [periplasm] + Hexadecanoate (n-C16:0) [periplasm] → H+ [cytosol] + Hexadecanoate (n-C16:0) [cytosol]

616. hexanesulfonate diffusion extracellular to periplasm
   hexanesulfonate [extracellular space] ⇌ hexanesulfonate [periplasm]

617. hexanesulfonate transport via ABC system, periplasmatic
   ATP [cytosol] + H2O [cytosol] + hexanesulfonate [periplasm] → ADP [cytosol] + H+ [cytosol] + hexanesulfonate [cytosol] + phosphate [cytosol]

618. Mercury (Hg+2) ABC transporter, periplasmatic
   ATP [cytosol] + H2O [cytosol] + Hg2+ [cytosol] → ADP [cytosol] + H+ [cytosol] + Hg2+ [periplasm] + phosphate [cytosol]

619. Hg2+ diffusion extracellular to periplasm
   Hg2+ [extracellular space] ⇌ Hg2+ [periplasm]

620. L-histidine diffusion extracellular to periplasm
   L-histidine [extracellular space] ⇌ L-histidine [periplasm]

621. Transport of L-Histidine by Y+ Transporter, periplasmatic
   L-histidine [cytosol] ⇌ L-histidine [periplasm]

622. L-histidine transport via ABC system, periplasmatic, EC 3.6.3.21
   ATP [cytosol] + H2O [cytosol] + L-histidine [periplasm] → ADP [cytosol] + H+ [cytosol] + L-histidine [cytosol] + phosphate [cytosol]

623. L histidine transport in via proton symport, periplasmatic
   H+ [periplasm] + L-histidine [periplasm] → H+ [cytosol] + L-histidine [cytosol]

624. Hesperetin 3,7-Diglucuronide diffusion extracellular to periplasm
   Hesperetin 3,7-Diglucuronide [extracellular space] ⇌ Hesperetin 3,7-Diglucuronide [periplasm]

625. Glucuronate transport in via proton symport Hesperetin 3 7-Diglucuronide, periplasmatic
   H+ [periplasm] + Hesperetin 3,7-Diglucuronide [periplasm] → H+ [cytosol] + Hesperetin 3,7-Diglucuronide [cytosol]

626. Hesperetin 3-O-Glucuronide 7-Sulfate diffusion extracellular to periplasm
   Hesperetin 3-O-Glucuronide 7-Sulfate [extracellular space] ⇌ Hesperetin 3-O-Glucuronide 7-Sulfate [periplasm]

627. Glucuronate transport in via proton symport Hesperetin 3-O-Glucuronide 7-Sulfate, periplasmatic
   H+ [periplasm] + Hesperetin 3-O-Glucuronide 7-Sulfate [periplasm] → H+ [cytosol] + Hesperetin 3-O-Glucuronide 7-Sulfate [cytosol]

628. Hesperetin 3-O-Glucuronide (Aglycone Of Hesperidin) diffusion extracellular to periplasm
   Hesperetin 3-O-Glucuronide (Aglycone Of Hesperidin) [extracellular space] ⇌ Hesperetin 3-O-Glucuronide (Aglycone Of Hesperidin) [periplasm]

629. Glucuronate transport in via proton symport Hesperetin 3-O-Glucuronide (Aglycone Of Hesperidin), periplasmatic
   H+ [periplasm] + Hesperetin 3-O-Glucuronide (Aglycone Of Hesperidin) [periplasm] → H+ [cytosol] + Hesperetin 3-O-Glucuronide (Aglycone Of Hesperidin) [cytosol]

630. beta-glucuronidase reaction product export Hesperetin 3-O-Glucuronide (Aglycone Of Hesperidin), periplasmatic
   Hesperetin 3-O-Glucuronide (Aglycone Of Hesperidin) [cytosol] → Hesperetin 3-O-Glucuronide (Aglycone Of Hesperidin) [periplasm]

631. beta-glucuronidase reaction product export Hesperetin 3-O-Sulfate, periplasmatic
   Hesperetin 3-O-Sulfate [cytosol] → Hesperetin 3-O-Sulfate [periplasm]

632. Hesperetin 3-O-Sulfate diffusion extracellular to periplasm
   Hesperetin 3-O-Sulfate [extracellular space] ⇌ Hesperetin 3-O-Sulfate [periplasm]

633. Hesperetin 7-O-Glucuronide 3-Sulfate diffusion extracellular to periplasm
   Hesperetin 7-O-Glucuronide 3-Sulfate [extracellular space] ⇌ Hesperetin 7-O-Glucuronide 3-Sulfate [periplasm]

634. Glucuronate transport in via proton symport Hesperetin 7-O-Glucuronide 3-Sulfate, periplasmatic
   H+ [periplasm] + Hesperetin 7-O-Glucuronide 3-Sulfate [periplasm] → H+ [cytosol] + Hesperetin 7-O-Glucuronide 3-Sulfate [cytosol]

635. Hesperetin 7-O-Glucuronide (Aglycone Of Hesperidin) diffusion extracellular to periplasm
   Hesperetin 7-O-Glucuronide (Aglycone Of Hesperidin) [extracellular space] ⇌ Hesperetin 7-O-Glucuronide (Aglycone Of Hesperidin) [periplasm]

636. Glucuronate transport in via proton symport Hesperetin 7-O-Glucuronide (Aglycone Of Hesperidin), periplasmatic
   H+ [periplasm] + Hesperetin 7-O-Glucuronide (Aglycone Of Hesperidin) [periplasm] → H+ [cytosol] + Hesperetin 7-O-Glucuronide (Aglycone Of Hesperidin) [cytosol]

637. beta-glucuronidase reaction product export Hesperetin 7-O-Glucuronide (Aglycone Of Hesperidin), periplasmatic
   Hesperetin 7-O-Glucuronide (Aglycone Of Hesperidin) [cytosol] → Hesperetin 7-O-Glucuronide (Aglycone Of Hesperidin) [periplasm]

638. beta-glucuronidase reaction product export Hesperetin 7-O-Sulfate, periplasmatic
   Hesperetin 7-O-Sulfate [cytosol] → Hesperetin 7-O-Sulfate [periplasm]

639. Hesperetin 7-O-Sulfate diffusion extracellular to periplasm
   Hesperetin 7-O-Sulfate [extracellular space] ⇌ Hesperetin 7-O-Sulfate [periplasm]

640. beta-glucuronidase reaction product export Hesperetin, periplasmatic
   Hesperetin [cytosol] → Hesperetin [periplasm]

641. Hesperetin diffusion extracellular to periplasm
   Hesperetin [extracellular space] ⇌ Hesperetin [periplasm]

642. Hypoxanthine diffusion extracellular to periplasm
   Hypoxanthine [extracellular space] ⇌ Hypoxanthine [periplasm]

643. Hypoxanthine transport irreversible, periplasmatic
   Hypoxanthine [periplasm] → Hypoxanthine [cytosol]

644. proton diffusion extracellular to periplasm
   H+ [extracellular space] ⇌ H+ [periplasm]

645. ibuprofen acyl glucuronide diffusion extracellular to periplasm
   ibuprofen acyl glucuronide [extracellular space] ⇌ ibuprofen acyl glucuronide [periplasm]

646. Glucuronate transport in via proton symport ibuprofen acyl glucuronide, periplasmatic
   H+ [periplasm] + ibuprofen acyl glucuronide [periplasm] → H+ [cytosol] + ibuprofen acyl glucuronide [cytosol]

647. beta-glucuronidase reaction product export ibuprofen-S, periplasmatic
   ibuprofen-S [cytosol] → ibuprofen-S [periplasm]

648. ibuprofen-S diffusion extracellular to periplasm
   ibuprofen-S [extracellular space] ⇌ ibuprofen-S [periplasm]

649. L-Idonate diffusion extracellular to periplasm
   L-Idonate [extracellular space] ⇌ L-Idonate [periplasm]

650. L-idonate transport via proton symport, reversible, periplasmatic, EC 3.6.3
   H+ [periplasm] + L-Idonate [periplasm] ⇌ H+ [cytosol] + L-Idonate [cytosol]

651. L-isoleucine diffusion extracellular to periplasm
   L-isoleucine [extracellular space] ⇌ L-isoleucine [periplasm]

652. L-isoleucine transport via ABC system, periplasmatic
   ATP [cytosol] + H2O [cytosol] + L-isoleucine [periplasm] → ADP [cytosol] + H+ [cytosol] + L-isoleucine [cytosol] + phosphate [cytosol]

653. L-isoleucine reversible transport via proton symport, periplasmatic
   H+ [periplasm] + L-isoleucine [periplasm] ⇌ H+ [cytosol] + L-isoleucine [cytosol]

654. Indomethacin Glucuronide diffusion extracellular to periplasm
   Indomethacin Glucuronide [extracellular space] ⇌ Indomethacin Glucuronide [periplasm]

655. Glucuronate transport in via proton symport Indomethacin Glucuronide, periplasmatic
   H+ [periplasm] + Indomethacin Glucuronide [periplasm] → H+ [cytosol] + Indomethacin Glucuronide [cytosol]

656. beta-glucuronidase reaction product export Indomethacin, periplasmatic
   Indomethacin [cytosol] → Indomethacin [periplasm]

657. Indomethacin diffusion extracellular to periplasm
   Indomethacin [extracellular space] ⇌ Indomethacin [periplasm]

658. indole-3-acetate diffusion extracellular to periplasm
   indole-3-acetate [extracellular space] ⇌ indole-3-acetate [periplasm]

659. Indole-3-acetate transport in via proton symport reversible, periplasmatic
   H+ [periplasm] + indole-3-acetate [periplasm] ⇌ H+ [cytosol] + indole-3-acetate [cytosol]

660. Indole diffusion extracellular to periplasm
   Indole [extracellular space] ⇌ Indole [periplasm]

661. Indole transport via proton symport, reversible, periplasmatic
   H+ [periplasm] + Indole [periplasm] ⇌ H+ [cytosol] + Indole [cytosol]

662. Inosine diffusion extracellular to periplasm
   Inosine [extracellular space] ⇌ Inosine [periplasm]

663. Inosine Transport in via Proton Symport, Reversible, periplasmatic
   H+ [periplasm] + Inosine [periplasm] ⇌ H+ [cytosol] + Inosine [cytosol]

664. Indanyl Glucuronide M1 diffusion extracellular to periplasm
   Indanyl Glucuronide M1 [extracellular space] ⇌ Indanyl Glucuronide M1 [periplasm]

665. Glucuronate transport in via proton symport Indanyl Glucuronide M1, periplasmatic
   H+ [periplasm] + Indanyl Glucuronide M1 [periplasm] → H+ [cytosol] + Indanyl Glucuronide M1 [cytosol]

666. beta-glucuronidase reaction product export Indinavir, periplasmatic
   Indinavir [cytosol] → Indinavir [periplasm]

667. Indinavir diffusion extracellular to periplasm
   Indinavir [extracellular space] ⇌ Indinavir [periplasm]

668. Isethionic acid diffusion extracellular to periplasm
   Isethionic acid [extracellular space] ⇌ Isethionic acid [periplasm]

669. isethionate transport via ABC system, periplasmatic
   ATP [cytosol] + H2O [cytosol] + Isethionic acid [periplasm] → ADP [cytosol] + H+ [cytosol] + Isethionic acid [cytosol] + phosphate [cytosol]

670. Isoniazid diffusion extracellular to periplasm
   Isoniazid [extracellular space] ⇌ Isoniazid [periplasm]

671. Isoniazid permease, periplasmatic
   Isoniazid [periplasm] ⇌ Isoniazid [cytosol]

672. Isosorbide 5-Mononitrate 2-Beta-D-Glucuronide diffusion extracellular to periplasm
   Isosorbide 5-Mononitrate 2-Beta-D-Glucuronide [extracellular space] ⇌ Isosorbide 5-Mononitrate 2-Beta-D-Glucuronide [periplasm]

673. Glucuronate transport in via proton symport Isosorbide 5-Mononitrate 2-Beta-D-Glucuronide, periplasmatic
   H+ [periplasm] + Isosorbide 5-Mononitrate 2-Beta-D-Glucuronide [periplasm] → H+ [cytosol] + Isosorbide 5-Mononitrate 2-Beta-D-Glucuronide [cytosol]

674. beta-glucuronidase reaction product export Isosorbide 5-Mononitrate, periplasmatic
   Isosorbide 5-Mononitrate [cytosol] → Isosorbide 5-Mononitrate [periplasm]

675. Isosorbide 5-Mononitrate  diffusion extracellular to periplasm
   Isosorbide 5-Mononitrate [extracellular space] ⇌ Isosorbide 5-Mononitrate [periplasm]

676. Ketoprofen Glucuronide diffusion extracellular to periplasm
   Ketoprofen Glucuronide [extracellular space] ⇌ Ketoprofen Glucuronide [periplasm]

677. Glucuronate transport in via proton symport Ketoprofen Glucuronide, periplasmatic
   H+ [periplasm] + Ketoprofen Glucuronide [periplasm] → H+ [cytosol] + Ketoprofen Glucuronide [cytosol]

678. beta-glucuronidase reaction product export Ketoprofen (2-(3-Benzoylphenyl)Propionic Acid), periplasmatic
   Ketoprofen (2-(3-Benzoylphenyl)Propionic Acid) [cytosol] → Ketoprofen (2-(3-Benzoylphenyl)Propionic Acid) [periplasm]